AGORA2 Acinetobacter pittii ANC 4052: Urea cycle
Organism: Acinetobacter pittii ANC 4052
8 reactions and 11 genes.

- Acetyl-CoA + L-glutamate → N-acetyl-L-glutamate(2-) + CoA + H+ in the cytosol. N-acetylglutamate synthase (EC 2.3.1.1), encoded by 1217689.3.1528_19_1.peg or 1217689.3.1528_19_1.peg or 1217689.3.2223_1.peg or 1217689.3.925_1.peg. MetaNetX MNXR30582.
- N(2)-acetyl-L-ornithine + H2O ⇌ Acetate + Ornithine in the cytosol. Acetylornithine deacetylase, reversible (EC 3.5.1.14, 3.5.1.16), encoded by 1217689.3.1909_10.peg or 1217689.3.2852_8.peg or 1217689.3.512_10.peg or 1217689.3.665_14.peg. MetaNetX MNXR30607.
- L-citrulline + H2O + 2 H+ ⇌ CO2 + Ammonium + Ornithine in the cytosol. L Citrulline N5 carbamoyldihydrolase, encoded by g.31207.CDS.3156. MetaNetX MNXR93673.
- Carbamoyl phosphate + Ornithine ⇌ L-citrulline + H+ + phosphate in the cytosol. ornithine carbamoyltransferase (EC 2.1.3.3), encoded by 1217689.3.2983_21.peg. MetaNetX MNXR51003.
- H+ + Ornithine → CO2 + Putrescine in the cytosol. Ornithine Decarboxylase (EC 4.1.1.17), encoded by g.31207.CDS.3006. Rhea 22967; KEGG R00670; MetaNetX MNXR102209.
- S-Adenosylmethioninamine + Putrescine → 5-Methylthioadenosine + H+ + Spermidine in the cytosol. Spermidine Synthase (EC 2.5.1.16), no gene assigned. KEGG R01920; MetaNetX MNXR95860.
- 2-acetamido-5-oxopentanoate + NADP+ + phosphate ⇌ N-acetyl-L-gamma-glutamyl phosphate(3-) + H+ + NADPH in the cytosol. N-acetyl-g-glutamyl-phosphate reductase (EC 1.2.1.38), encoded by 1217689.3.1696.peg. MetaNetX MNXR571.
- L-Glutamate 5-semialdehyde → 1-Pyrroline-5-carboxylate + H2O + H+ in the cytosol. L-Glutamate 5-Semialdehyde Dehydratase (Spontaneous), no gene assigned. Rhea 28237; KEGG R03314; MetaNetX MNXR99897.

Genes: 1217689.3.1528_19_1.peg, 1217689.3.2223_1.peg, 1217689.3.925_1.peg, 1217689.3.1909_10.peg, 1217689.3.2852_8.peg, 1217689.3.512_10.peg, 1217689.3.665_14.peg, 1217689.3.1696.peg, g.31207.CDS.3156, 1217689.3.2983_21.peg, g.31207.CDS.3006